AGORA2 Acinetobacter baumannii OIFC0162: Citric acid cycle
Organism: Acinetobacter baumannii OIFC0162
21 reactions and 23 genes.

1. succinate dehyrdogenase, EC 1.3.99.1
   FADH2 + Ubiquinone-8 <-> FAD + Ubiquinol-8  (cytosol)
   Genes: (ACIN5162_RS18735 and ACIN5162_RS18730) or ACIN5162_RS18720 or ACIN5162_RS18725

2. 3-Carboxy-1-hydroxypropyl-ThPP:lipoamide, EC 1.2.4.2
   3-Carboxy-1-hydroxypropyl-ThPP + lipoamide <-> S-Succinyldihydrolipoamide + Thiamine diphosphate  (cytosol)
   Genes: 903907.3.2838_11.peg or 903907.3.2839_12.peg or 903907.3.2840_13.peg

3. 2-oxoglutarate dehydrogenase, EC 1.2.4.2
   2-Oxoglutarate + H+ + Thiamine diphosphate -> 3-Carboxy-1-hydroxypropyl-ThPP + CO2  (cytosol)
   Genes: 903907.3.2838_11.peg or 903907.3.2839_12.peg or 903907.3.2840_13.peg

4. aconitase (half-reaction A, Citrate hydro-lyase), EC 4.2.1.3
   Citrate <-> cis-Aconitate + H2O  (cytosol)
   Genes: ACIN5162_RS15730 or (ACIN5162_RS15730 and ACIN5162_RS17605)

5. aconitase (half-reaction B, Isocitrate hydro-lyase), EC 4.2.1.3
   cis-Aconitate + H2O <-> Isocitrate  (cytosol)
   Genes: ACIN5162_RS15730 or (ACIN5162_RS15730 and ACIN5162_RS17605)

6. Isocitrate Dehydrogenase (NADP), EC 1.1.1.42
   Isocitrate + NADP+ -> 2-Oxoglutarate + CO2 + NADPH  (cytosol)
   Genes: 903907.3.144_10.peg or 903907.3.144_10.peg or 903907.3.146_7.peg

7. Isocitrate lyase, EC 4.1.3.1
   Isocitrate -> glyoxylate + Succinate  (cytosol)
   Genes: 903907.3.2016_41.peg

8. succinate dehydrogenase
   FAD + Succinate -> FADH2 + Fumarate  (cytosol)

9. fumarate reductase, EC 1.3.99.1
   Fumarate + Ubiquinol-8 -> Ubiquinone-8 + Succinate  (cytosol)

10. succinate dehydrogenase (irreversible), EC 1.3.5.2
   Ubiquinone-8 + Succinate -> Fumarate + Ubiquinol-8  (cytosol)
   Genes: 903907.3.2833_29.peg or 903907.3.2834_33.peg

11. Fumarase, EC 4.2.1.2
   Fumarate + H2O <-> L-malate  (cytosol)
   Genes: 903907.3.1655_34.peg or 903907.3.2082_36.peg

12. (S)-Malate:FAD oxidoreductase, irreversible
   FAD + L-malate -> FADH2 + Oxaloacetate  (cytosol)
   Genes: ACIN5162_RS14410

13. citrate synthase, EC 2.3.3.1, 2.3.3.16, 2.3.3.3
   Acetyl-CoA + H2O + Oxaloacetate -> Citrate + CoA + H+  (cytosol)

14. Oxaloacetate synthase, reversible, EC 2.3.3.1, 2.3.3.3, 4.1.3.7
   Citrate + CoA + H+ <-> Acetyl-CoA + H2O + Oxaloacetate  (cytosol)
   Genes: 903907.3.2832.peg

15. Malate Dehydrogenase, EC 1.1.1.299, 1.1.1.37
   L-malate + NAD+ <-> H+ + NADH + Oxaloacetate  (cytosol)
   Genes: 903907.3.286_38.peg

16. Malate dehydrogenase (ubiquinone 8 as acceptor), EC 1.1.5.4
   L-malate + Ubiquinone-8 -> Oxaloacetate + Ubiquinol-8  (cytosol)
   Genes: 903907.3.1933_40.peg

17. Malate dehydrogenase (menaquinone 8 as acceptor), EC 1.1.5.4
   L-malate + Menaquinone 8 -> Menaquinol 8 + Oxaloacetate  (cytosol)
   Genes: 903907.3.1933_40.peg

18. malic enzyme (NAD), EC 1.1.1.38
   L-malate + NAD+ -> CO2 + NADH + Pyruvate  (cytosol)
   Genes: ACIN5162_RS10485

19. succinate dehydrogenase (irreversible) (menaquinone8)
   Menaquinone 8 + Succinate -> Fumarate + Menaquinol 8  (cytosol)
   Genes: 903907.3.2833_29.peg or 903907.3.2834_33.peg

20. succinyl-CoA synthetase (ADP-forming), EC 6.2.1.5
   ATP + CoA + Succinate <-> ADP + phosphate + Succinyl-CoA  (cytosol)
   Genes: 903907.3.2841_21.peg or 903907.3.2842_20.peg

21. succinyl-CoA:enzyme N6-(dihydrolipoyl)lysine S-succinyltransferase, irreversible
   dihydrolipoamide + Succinyl-CoA -> S-Succinyldihydrolipoamide + CoA  (cytosol)
   Genes: 903907.3.2838_11.peg or 903907.3.2839_12.peg or 903907.3.2840_13.peg

Genes: 903907.3.2838_11.peg, 903907.3.2839_12.peg, 903907.3.2840_13.peg, ACIN5162_RS15730, ACIN5162_RS17605, 903907.3.1655_34.peg, 903907.3.2082_36.peg, 903907.3.144_10.peg, 903907.3.146_7.peg, 903907.3.2016_41.peg, ACIN5162_RS14410, 903907.3.286_38.peg, 903907.3.1933_40.peg, ACIN5162_RS10485, 903907.3.2832.peg, ACIN5162_RS18735, ACIN5162_RS18730, ACIN5162_RS18720, ACIN5162_RS18725, 903907.3.2833_29.peg, 903907.3.2834_33.peg, 903907.3.2841_21.peg, 903907.3.2842_20.peg